Pentose phosphate pathway in Parabacteroides sp. D25
Subsystem of 658661.0 (lanl/friendlyNets), a genome-scale metabolic model of Parabacteroides sp. D25. It holds 13 reactions and 16 genes.
The model file names no subsystems; reactions are grouped by the subsystem or pathway that their identifiers have in BiGG, VMH, KEGG or MetaCyc, so a group may be only a fragment of its pathway.

1. ATP:D-ribose 5-phosphotransferase (rxn00772_c0), EC 2.7.1.15
   ATP + D-Ribose -> ADP + H+ + ribose-5-phosphate  (cytosol)
   Genes: EKN28219.1 or EKN32115.1 or EKN31791.1

2. D-ribose-5-phosphate aldose-ketose-isomerase (rxn00777_c0), EC 5.3.1.6
   ribose-5-phosphate <-> D-Ribulose5-phosphate  (cytosol)
   Genes: EKN32101.1 or EKN30995.1 or EKN30994.1

3. D-Ribulose-5-phosphate 3-epimerase (rxn01116_c0), EC 5.1.3.1
   D-Ribulose5-phosphate <-> D-Xylulose5-phosphate  (cytosol)
   Genes: EKN32073.1

4. Sedoheptulose-7-phosphate:D-glyceraldehyde-3-phosphate glycolaldehyde transferase (rxn01200_c0), EC 2.2.1.1
   Glyceraldehyde3-phosphate + Sedoheptulose7-phosphate <-> ribose-5-phosphate + D-Xylulose5-phosphate  (cytosol)
   Genes: EKN32102.1

5. ATP:D-ribose-5-phosphate diphosphotransferase (rxn00770_c0), EC 2.7.6.1
   ATP + ribose-5-phosphate <-> AMP + H+ + PRPP  (cytosol)
   Genes: EKN28103.1

6. ATP:2-dehydro-3-deoxy-D-gluconate 6-phosphotransferase (rxn01123_c0), EC 2.7.1.178, 2.7.1.45
   2-keto-3-deoxygluconate + ATP -> ADP + H+ + 2-Keto-3-deoxy-6-phosphogluconate  (cytosol)
   Genes: EKN31643.1

7. 2-dehydro-3-deoxy-D-gluconate-6-phosphate D-glyceraldehyde-3-phosphate-lyase (rxn03884_c0), EC 4.1.2.-, 4.1.2.14
   2-Keto-3-deoxy-6-phosphogluconate <-> Pyruvate + Glyceraldehyde3-phosphate  (cytosol)
   Genes: EKN31642.1

8. sedoheptulose-7-phosphate:D-glyceraldehyde-3-phosphate glyceronetransferase (rxn01333_c0), EC 2.2.1.2
   Sedoheptulose7-phosphate + Glyceraldehyde3-phosphate <-> D-fructose-6-phosphate + D-Erythrose4-phosphate  (cytosol)
   Genes: EKN31460.1

9. 2-deoxy-D-ribose-5-phosphate acetaldehyde-lyase (D-glyceraldehyde-3-phosphate-forming) (rxn00784_c0), EC 4.1.2.4
   deoxyribose-5-phosphate <-> Acetaldehyde + Glyceraldehyde3-phosphate  (cytosol)
   Genes: EKN31475.1

10. 6-Phospho-D-glucono-1,5-lactone lactonohydrolase (rxn01476_c0), EC 3.1.1.31
   6-phospho-D-glucono-1-5-lactone + H2O -> H+ + 6-Phospho-D-gluconate  (cytosol)
   Genes: EKN32278.1

11. 6-Phospho-D-gluconate:NADP+ 2-oxidoreductase (decarboxylating) (rxn01115_c0), EC 1.1.1.351, 1.1.1.44
   NADP + 6-Phospho-D-gluconate -> NADPH + CO2 + D-Ribulose5-phosphate  (cytosol)
   Genes: EKN32276.1

12. Deoxyribokinase (rxn01987_c0), EC 2.7.1.15
   ADP + H+ + deoxyribose-5-phosphate <-> Thyminose + ATP  (cytosol)
   Genes: EKN28219.1 or EKN32115.1 or EKN31791.1

13. D-Glucono-1,5-lactone lactonohydrolase (rxn01107_c0), EC 3.1.1.17
   Gluconolactone + H2O -> H+ + GLCN  (cytosol)
   Genes: EKN31758.1